A KEGG organism pathway
Organism: Streptococcus pyogenes MGAS8232 (serotype M18) (Prokaryotes > Bacteria > Bacilli > Streptococcus)
Projected from a reference pathway through KEGG orthologs, so not all of it need apply to this organism.

## Reaction sequence 1
1) Acetyl-[acyl-carrier protein] + Malonyl-[acyl-carrier protein] => Acetoacetyl-[acp]. Acetyl-[acyl-carrier protein] + Malonyl-[acyl-carrier protein] <=> Acetoacetyl-[acp] + CO2 + Acyl-carrier protein (R04355, EC 2.3.1.179). Catalysed by 3-oxoacyl-[acyl-carrier-protein] synthase II: spyM18_1820.
2) Acetoacetyl-[acp] => (3R)-3-Hydroxybutanoyl-[acyl-carrier protein]. (3R)-3-Hydroxybutanoyl-[acyl-carrier protein] + NADP+ <=> Acetoacetyl-[acp] + NADPH + H+ (R04533, EC 1.1.1.100). Catalysed by 3-oxoacyl-[acyl-carrier protein] reductase: spyM18_0483, spyM18_1821.
3) (3R)-3-Hydroxybutanoyl-[acyl-carrier protein] => But-2-enoyl-[acyl-carrier protein]. (3R)-3-Hydroxybutanoyl-[acyl-carrier protein] <=> But-2-enoyl-[acyl-carrier protein] + H2O (R04428, EC 4.2.1.59). Catalysed by 3-hydroxyacyl-[acyl-carrier-protein] dehydratase: spyM18_1818.
4) But-2-enoyl-[acyl-carrier protein] => Butyryl-[acp]. Butyryl-[acp] + NAD+ <=> But-2-enoyl-[acyl-carrier protein] + NADH + H+ (R04429, EC 1.3.1.9). Catalysed by enoyl-[acyl-carrier protein] reductase II: spyM18_1823.
5) Butyryl-[acp] + Malonyl-[acyl-carrier protein] => 3-Oxohexanoyl-[acp]. Butyryl-[acp] + Malonyl-[acyl-carrier protein] <=> 3-Oxohexanoyl-[acp] + CO2 + Acyl-carrier protein (R04952, EC 2.3.1.179). Catalysed by 3-oxoacyl-[acyl-carrier-protein] synthase II: spyM18_1820.
6) 3-Oxohexanoyl-[acp] => (3R)-3-Hydroxyhexanoyl-[acyl-carrier protein]. (3R)-3-Hydroxyhexanoyl-[acyl-carrier protein] + NADP+ <=> 3-Oxohexanoyl-[acp] + NADPH + H+ (R04953, EC 1.1.1.100). Catalysed by 3-oxoacyl-[acyl-carrier protein] reductase: spyM18_0483, spyM18_1821.
7) (3R)-3-Hydroxyhexanoyl-[acyl-carrier protein] => trans-Hex-2-enoyl-[acp]. (3R)-3-Hydroxyhexanoyl-[acyl-carrier protein] <=> trans-Hex-2-enoyl-[acp] + H2O (R04954, EC 4.2.1.59). Catalysed by 3-hydroxyacyl-[acyl-carrier-protein] dehydratase: spyM18_1818.
8) trans-Hex-2-enoyl-[acp] => Hexanoyl-[acp]. Hexanoyl-[acp] + NAD+ <=> trans-Hex-2-enoyl-[acp] + NADH + H+ (R04955, EC 1.3.1.9). Catalysed by enoyl-[acyl-carrier protein] reductase II: spyM18_1823.
9) Hexanoyl-[acp] + Malonyl-[acyl-carrier protein] => 3-Oxooctanoyl-[acp]. Hexanoyl-[acp] + Malonyl-[acyl-carrier protein] <=> 3-Oxooctanoyl-[acp] + CO2 + Acyl-carrier protein (R04957, EC 2.3.1.179). Catalysed by 3-oxoacyl-[acyl-carrier-protein] synthase II: spyM18_1820.
10) 3-Oxooctanoyl-[acp] => (3R)-3-Hydroxyoctanoyl-[acyl-carrier protein]. (3R)-3-Hydroxyoctanoyl-[acyl-carrier protein] + NADP+ <=> 3-Oxooctanoyl-[acp] + NADPH + H+ (R04536, EC 1.1.1.100). Catalysed by 3-oxoacyl-[acyl-carrier protein] reductase: spyM18_0483, spyM18_1821.
11) (3R)-3-Hydroxyoctanoyl-[acyl-carrier protein] => trans-Oct-2-enoyl-[acp]. (3R)-3-Hydroxyoctanoyl-[acyl-carrier protein] <=> trans-Oct-2-enoyl-[acp] + H2O (R04537, EC 4.2.1.59). Catalysed by 3-hydroxyacyl-[acyl-carrier-protein] dehydratase: spyM18_1818.
12) trans-Oct-2-enoyl-[acp] => Octanoyl-[acp]. Octanoyl-[acp] + NAD+ <=> trans-Oct-2-enoyl-[acp] + NADH + H+ (R04958, EC 1.3.1.9). Catalysed by enoyl-[acyl-carrier protein] reductase II: spyM18_1823.
13) Octanoyl-[acp] + Malonyl-[acyl-carrier protein] => 3-Oxodecanoyl-[acp]. Octanoyl-[acp] + Malonyl-[acyl-carrier protein] <=> 3-Oxodecanoyl-[acp] + CO2 + Acyl-carrier protein (R04960, EC 2.3.1.179). Catalysed by 3-oxoacyl-[acyl-carrier-protein] synthase II: spyM18_1820.
14) 3-Oxodecanoyl-[acp] => (3R)-3-Hydroxydecanoyl-[acyl-carrier protein]. (3R)-3-Hydroxydecanoyl-[acyl-carrier protein] + NADP+ <=> 3-Oxodecanoyl-[acp] + NADPH (R04534, EC 1.1.1.100). Catalysed by 3-oxoacyl-[acyl-carrier protein] reductase: spyM18_0483, spyM18_1821.
15) (3R)-3-Hydroxydecanoyl-[acyl-carrier protein] => trans-Dec-2-enoyl-[acp]. (3R)-3-Hydroxydecanoyl-[acyl-carrier protein] <=> trans-Dec-2-enoyl-[acp] + H2O (R04535, EC 4.2.1.59). Catalysed by 3-hydroxyacyl-[acyl-carrier-protein] dehydratase: spyM18_1818.
16) trans-Dec-2-enoyl-[acp] => Decanoyl-[acp]. Decanoyl-[acp] + NAD+ <=> trans-Dec-2-enoyl-[acp] + NADH + H+ (R04961, EC 1.3.1.9). Catalysed by enoyl-[acyl-carrier protein] reductase II: spyM18_1823.
17) Decanoyl-[acp] + Malonyl-[acyl-carrier protein] => 3-Oxododecanoyl-[acp]. Decanoyl-[acp] + Malonyl-[acyl-carrier protein] <=> 3-Oxododecanoyl-[acp] + CO2 + Acyl-carrier protein (R04963, EC 2.3.1.179). Catalysed by 3-oxoacyl-[acyl-carrier-protein] synthase II: spyM18_1820.
18) 3-Oxododecanoyl-[acp] => (3R)-3-Hydroxydodecanoyl-[acyl-carrier protein]. (3R)-3-Hydroxydodecanoyl-[acyl-carrier protein] + NADP+ <=> 3-Oxododecanoyl-[acp] + NADPH + H+ (R04964, EC 1.1.1.100). Catalysed by 3-oxoacyl-[acyl-carrier protein] reductase: spyM18_0483, spyM18_1821.
19) (3R)-3-Hydroxydodecanoyl-[acyl-carrier protein] => trans-Dodec-2-enoyl-[acp]. (3R)-3-Hydroxydodecanoyl-[acyl-carrier protein] <=> trans-Dodec-2-enoyl-[acp] + H2O (R04965, EC 4.2.1.59). Catalysed by 3-hydroxyacyl-[acyl-carrier-protein] dehydratase: spyM18_1818.
20) trans-Dodec-2-enoyl-[acp] => Dodecanoyl-[acyl-carrier protein]. Dodecanoyl-[acyl-carrier protein] + NAD+ <=> trans-Dodec-2-enoyl-[acp] + NADH + H+ (R04724, EC 1.3.1.9). Catalysed by enoyl-[acyl-carrier protein] reductase II: spyM18_1823.
21) Dodecanoyl-[acyl-carrier protein] + Malonyl-[acyl-carrier protein] => 3-Oxotetradecanoyl-[acp]. Dodecanoyl-[acyl-carrier protein] + Malonyl-[acyl-carrier protein] <=> 3-Oxotetradecanoyl-[acp] + CO2 + Acyl-carrier protein (R04726, EC 2.3.1.179). Catalysed by 3-oxoacyl-[acyl-carrier-protein] synthase II: spyM18_1820.
22) 3-Oxotetradecanoyl-[acp] => (3R)-3-Hydroxytetradecanoyl-[acyl-carrier protein]. (3R)-3-Hydroxytetradecanoyl-[acyl-carrier protein] + NADP+ <=> 3-Oxotetradecanoyl-[acp] + NADPH + H+ (R04566, EC 1.1.1.100). Catalysed by 3-oxoacyl-[acyl-carrier protein] reductase: spyM18_0483, spyM18_1821.
23) (3R)-3-Hydroxytetradecanoyl-[acyl-carrier protein] => trans-Tetradec-2-enoyl-[acp]. (3R)-3-Hydroxytetradecanoyl-[acyl-carrier protein] <=> trans-Tetradec-2-enoyl-[acp] + H2O (R04568, EC 4.2.1.59). Catalysed by 3-hydroxyacyl-[acyl-carrier-protein] dehydratase: spyM18_1818.
24) trans-Tetradec-2-enoyl-[acp] => Tetradecanoyl-[acp]. Tetradecanoyl-[acp] + NAD+ <=> trans-Tetradec-2-enoyl-[acp] + NADH + H+ (R04966, EC 1.3.1.9). Catalysed by enoyl-[acyl-carrier protein] reductase II: spyM18_1823.
25) Tetradecanoyl-[acp] + Malonyl-[acyl-carrier protein] => 3-Oxohexadecanoyl-[acp]. Tetradecanoyl-[acp] + Malonyl-[acyl-carrier protein] <=> 3-Oxohexadecanoyl-[acp] + CO2 + Acyl-carrier protein (R04968, EC 2.3.1.179). Catalysed by 3-oxoacyl-[acyl-carrier-protein] synthase II: spyM18_1820.
26) 3-Oxohexadecanoyl-[acp] => (3R)-3-Hydroxypalmitoyl-[acyl-carrier protein]. (3R)-3-Hydroxypalmitoyl-[acyl-carrier protein] + NADP+ <=> 3-Oxohexadecanoyl-[acp] + NADPH + H+ (R04543, EC 1.1.1.100). Catalysed by 3-oxoacyl-[acyl-carrier protein] reductase: spyM18_0483, spyM18_1821.
27) (3R)-3-Hydroxypalmitoyl-[acyl-carrier protein] => trans-Hexadec-2-enoyl-[acp]. (3R)-3-Hydroxypalmitoyl-[acyl-carrier protein] <=> trans-Hexadec-2-enoyl-[acp] + H2O (R04544, EC 4.2.1.59). Catalysed by 3-hydroxyacyl-[acyl-carrier-protein] dehydratase: spyM18_1818.
28) trans-Hexadec-2-enoyl-[acp] => Hexadecanoyl-[acp]. Hexadecanoyl-[acp] + NAD+ <=> trans-Hexadec-2-enoyl-[acp] + NADH + H+ (R04969, EC 1.3.1.9). Catalysed by enoyl-[acyl-carrier protein] reductase II: spyM18_1823.

## Reaction sequence 2 (genes listed for only part of it)
1) Acetyl-CoA => Malonyl-CoA. ATP + Acetyl-CoA + HCO3- <=> ADP + Orthophosphate + Malonyl-CoA (R00742, EC 6.4.1.2). Catalysed by acetyl-CoA carboxylase, biotin carboxylase subunit: accC (spyM18_1817); acetyl-CoA carboxylase carboxyl transferase subunit alpha: accA (spyM18_1815); acetyl-CoA carboxylase carboxyl transferase subunit beta: accD (spyM18_1816); acetyl-CoA carboxylase biotin carboxyl carrier protein: accB (spyM18_1819).
2) Malonyl-CoA => Malonyl-[acyl-carrier protein]. Malonyl-CoA + Acyl-carrier protein <=> CoA + Malonyl-[acyl-carrier protein] (R01626, EC 2.3.1.39). Catalysed by [acyl-carrier-protein] S-malonyltransferase: spyM18_1822.
3) From the substrate of step 1: Acetyl-CoA => Acetyl-[acyl-carrier protein]. Reaction R01624. No gene is listed for this step.
4) Acetyl-[acyl-carrier protein] + Malonyl-[acyl-carrier protein] => Acetoacetyl-[acp]. Reaction R04355 (spyM18_1820), as in step 1 of reaction sequence 1.
- Alternative to steps 3-4: Acetyl-CoA + Malonyl-[acyl-carrier protein] => Acetoacetyl-[acp]. Acetyl-CoA + Malonyl-[acyl-carrier protein] <=> Acetoacetyl-[acp] + CoA + CO2 (R10707, EC 2.3.1.180). Catalysed by 3-oxoacyl-[acyl-carrier-protein] synthase III: spyM18_1826.

## Further reactions
- 3-Oxohexanoyl-CoA <=> Butanoyl-CoA + Acetyl-CoA. Acetyl-CoA + Butanoyl-CoA <=> CoA + 3-Oxohexanoyl-CoA (R01177, EC 2.3.1.9). Catalysed by acetyl-CoA C-acetyltransferase: spyM18_0136, spyM18_0590, atoB (spyM18_1645).
- Acetoacetyl-CoA <=> Acetyl-CoA. 2 Acetyl-CoA <=> CoA + Acetoacetyl-CoA (R00238, EC 2.3.1.9). Catalysed by acetyl-CoA C-acetyltransferase: spyM18_0136, spyM18_0590, atoB.
- Hexadecanoic acid => Palmitoyl-CoA. ATP + Hexadecanoic acid + CoA <=> AMP + Palmitoyl-CoA + Diphosphate (R01280, EC 6.2.1.3). Catalysed by long-chain-fatty-acid---CoA ligase: spyM18_0592.
- Hexadecanoyl-[acp] => 3-Oxostearoyl-[acp]. Hexadecanoyl-[acp] + Malonyl-[acyl-carrier protein] <=> 3-Oxostearoyl-[acp] + Acyl-carrier protein + CO2 (R07762, EC 2.3.1.179). Catalysed by 3-oxoacyl-[acyl-carrier-protein] synthase II: spyM18_1820.
- 3-Oxostearoyl-[acp] => (3R)-3-Hydroxyoctadecanoyl-[acyl-carrier protein]. 3-Oxostearoyl-[acp] + NADPH + H+ <=> (3R)-3-Hydroxyoctadecanoyl-[acyl-carrier protein] + NADP+ (R07763, EC 1.1.1.100). Catalysed by 3-oxoacyl-[acyl-carrier protein] reductase: spyM18_0483, spyM18_1821.
- (3R)-3-Hydroxyoctadecanoyl-[acyl-carrier protein] => (2E)-Octadecenoyl-[acp]. (3R)-3-Hydroxyoctadecanoyl-[acyl-carrier protein] <=> (2E)-Octadecenoyl-[acp] + H2O (R07764, EC 2.3.1.-, 4.2.1.-). Catalysed by 3-hydroxyacyl-[acyl-carrier-protein] dehydratase: spyM18_1818.
- (2E)-Octadecenoyl-[acp] => Octadecanoyl-[acyl-carrier protein]. (2E)-Octadecenoyl-[acp] + NADH + H+ <=> Octadecanoyl-[acyl-carrier protein] + NAD+ (R07765, EC 1.3.1.9). Catalysed by enoyl-[acyl-carrier protein] reductase II: spyM18_1823.

This pathway is Fatty acid metabolism - Streptococcus pyogenes MGAS8232 (serotype M18).
KEGG pathway spm01212
Class: Pathway map

## Modules complete in this genome
- beta-Oxidation, acyl-CoA synthesis (M00086)
- Fatty acid biosynthesis, initiation (M00082)
- Fatty acid biosynthesis, elongation (M00083)

## Related pathways
- Citrate cycle (TCA cycle)
